# Metabolic pathways - Cucurbita pepo subsp. pepo (vegetable marrow) (part 11 of 13)
KEGG pathway cpep01100
Organism: Cucurbita pepo subsp. pepo (vegetable marrow) (Eukaryotes > Plants > Eudicots > Cucumber family)
Derived from the reference map by orthology, which does not show that the pathway is active here.

Further reactions
- O-Acetyl-L-serine <=> S-Sulfo-L-cysteine. O-Acetyl-L-serine + Thiosulfate <=> S-Sulfo-L-cysteine + Acetate (R03132, EC 2.5.1.144). Catalysed by S-sulfo-L-cysteine synthase (O-acetyl-L-serine-dependent): 111785878, 111791892.
- Naringenin <=> Naringenin 7-O-beta-D-glucoside. Naringenin 7-O-beta-D-glucoside + H2O <=> Naringenin + beta-D-Glucose (R13081, EC 3.2.1.21). Catalysed by beta-glucosidase: 111777028, 111779796, 111783079, 111790322, 111793059, 111800651, 111800655, 111801784; beta-glucosidase: 111783008, 111791808, 111796613, 111802482, 111809858.
- Apigenin <=> Luteolin. Apigenin + [Reduced NADPH---hemoprotein reductase] + Oxygen <=> Luteolin + [Oxidized NADPH---hemoprotein reductase] + H2O (R06537, EC 1.14.14.82). Catalysed by flavonoid 3'-monooxygenase: TT7.
- Tyramine <=> 4-Hydroxyphenylacetaldehyde. Tyramine + H2O + Oxygen <=> 4-Hydroxyphenylacetaldehyde + Ammonia + Hydrogen peroxide (R02382, EC 1.4.3.21). Catalysed by primary-amine oxidase: 111779270, 111780456, 111793197, 111795376, 111806422, 111806645, 111806978.
- Very-long-chain acyl-CoA <=> Very-long-chain trans-2,3-dehydroacyl-CoA. Very-long-chain acyl-CoA + NADP+ <=> Very-long-chain trans-2,3-dehydroacyl-CoA + NADPH + H+ (R10828, EC 1.3.1.93). Catalysed by very-long-chain enoyl-CoA reductase: 111778892, 111808372.
- 1,3-Diaminopropane <=> 3-Aminopropanal. 1,3-Diaminopropane + Oxygen + H2O <=> 3-Aminopropanal + Ammonia + Hydrogen peroxide (R03139, EC 1.4.3.21). Catalysed by primary-amine oxidase: 111779270, 111780456, 111793197, 111795376, 111806422, 111806645, 111806978.
- (S)-4-Hydroxymandelonitrile <=> Dhurrin. Dhurrin + H2O <=> (S)-4-Hydroxymandelonitrile + beta-D-Glucose (R10035, EC 3.2.1.21). Catalysed by beta-glucosidase: 111780268, BGLU41, BGLU42, 111793343, 111798011, 111805307; beta-glucosidase: 111777028, 111779796, 111783079, 111790322, 111793059, 111800651, 111800655, 111801784; beta-glucosidase: 111783008, 111791808, 111796613, 111802482, 111809858.
- Sphinganine <=> Sphinganine 1-phosphate. ATP + Sphinganine <=> ADP + Sphinganine 1-phosphate (R02976, EC 2.7.1.91). Catalysed by sphingosine kinase: SPHK1.
- Sphinganine 1-phosphate <=> Ethanolamine phosphate. Sphinganine 1-phosphate <=> Ethanolamine phosphate + Hexadecanal (R02464, EC 4.1.2.27). Catalysed by sphinganine-1-phosphate aldolase: DPL1.
- Sphinganine <=> Dihydroceramide. Dihydroceramide + H2O <=> Fatty acid + Sphinganine (R06518, EC 3.5.1.23). Catalysed by dihydroceramidase: ATCES1 (111781092), 111789635, 111801147; neutral ceramidase: 111782910, 111785265, 111794408, 111805506.
- Dihydroceramide <=> Phytoceramide. Dihydroceramide + 2 Ferrocytochrome b5 + Oxygen + 2 H+ <=> Phytoceramide + 2 Ferricytochrome b5 + H2O (R06526, EC 1.14.18.5). Catalysed by sphinganine C4-monooxygenase: 111787781, 111802313, 111805695, 111810354.
- Sphinganine <=> Phytosphingosine. Sphinganine + 2 Ferrocytochrome b5 + Oxygen + 2 H+ <=> Phytosphingosine + 2 Ferricytochrome b5 + H2O (R06525, EC 1.14.18.5). Catalysed by sphinganine C4-monooxygenase: 111787781, 111802313, 111805695, 111810354.
- Phytosphingosine <=> Phytoceramide. Phytoceramide + H2O <=> Fatty acid + Phytosphingosine (R06528, EC 3.5.1.23). Catalysed by neutral ceramidase: 111782910, 111785265, 111794408, 111805506.
- N-Acylsphingosine <=> Ceramide 1-phosphate. ATP + N-Acylsphingosine <=> ADP + Ceramide 1-phosphate (R01495, EC 2.7.1.138). Catalysed by ceramide kinase: ACD5 (111795976).
- N-Acylsphingosine <=> Glucosylceramide. Glucosylceramide + H2O <=> D-Glucose + N-Acylsphingosine (R01498, EC 3.2.1.45). Catalysed by non-lysosomal glucosylceramidase: 111778499, 111788578, 111792802, 111807218.
- S-(Hydroxymethyl)glutathione <=> S-Formylglutathione. S-(Hydroxymethyl)glutathione + NAD+ <=> S-Formylglutathione + NADH + H+ (R06983, EC 1.1.1.284). Catalysed by S-(hydroxymethyl)glutathione dehydrogenase / alcohol dehydrogenase: 111778671, 111805507, 111805508, 111805509, 111805510, 111805544, 111807380.
- S-Formylglutathione <=> Formate. S-Formylglutathione + H2O <=> Formate + Glutathione (R00527, EC 3.1.2.12). Catalysed by S-formylglutathione hydrolase: SFGH (111804395).
- (GlcNAc)2 (Man)5 (Asn)1 <=> (GlcNAc)3 (Man)5 (Asn)1. UDP-N-acetyl-D-glucosamine + G00012 <=> UDP + G00013 (R05983, EC 2.4.1.101). Catalysed by alpha-1,3-mannosyl-glycoprotein beta-1,2-N-acetylglucosaminyltransferase: CGL1 (111811703).
- D-Galacturonate <=> 1-Phospho-alpha-D-galacturonate. ATP + D-Galacturonate <=> ADP + 1-Phospho-alpha-D-galacturonate (R01980, EC 2.7.1.44). Catalysed by galacturonokinase: GALAK (111780314).
- Molybdoenzyme molybdenum cofactor <=> Thio-molybdenum cofactor. Molybdoenzyme molybdenum cofactor + L-Cysteine + Reduced acceptor + H+ <=> Thio-molybdenum cofactor + L-Alanine + H2O + Acceptor (R11583, EC 2.8.1.9). Catalysed by molybdenum cofactor sulfurtransferase: ABA3 (111795061).
- Dopamine <=> 3,4-Dihydroxyphenylacetaldehyde. Dopamine + H2O + Oxygen <=> 3,4-Dihydroxyphenylacetaldehyde + Ammonia + Hydrogen peroxide (R04300, EC 1.4.3.21). Catalysed by primary-amine oxidase: 111779270, 111780456, 111793197, 111795376, 111806422, 111806645, 111806978.
- gamma-L-Glutamyl-L-cysteine <=> 5-Oxoproline + L-Cysteine (R02743, EC 4.3.2.9). Catalysed by gamma-glutamylcyclotransferase, plant: 111788277, 111790483, 111797190, 111798504, 111805026.
- 5-Oxoproline <=> L-Glutamate. ATP + 5-Oxoproline + 2 H2O <=> ADP + Orthophosphate + L-Glutamate (R00251, EC 3.5.2.9). Catalysed by 5-oxoprolinase (ATP-hydrolysing): OXP1 (111790167).
- Propanoate <=> Propanoyl-CoA. ATP + Propanoate + CoA <=> AMP + Diphosphate + Propanoyl-CoA (R00925, EC 6.2.1.1). Catalysed by acetyl-CoA synthetase: 111790836, 111792670, 111808731.
- D-Tagatose 6-phosphate <=> D-Tagatose 1,6-bisphosphate. D-Tagatose 6-phosphate + ATP <=> D-Tagatose 1,6-bisphosphate + ADP (R03236, EC 2.7.1.11). Catalysed by 6-phosphofructokinase 1: 111779813, 111780304, 111780677, 111788689, 111793951, PFK2, 111809801.
- D-Tagatose 6-phosphate <=> D-Tagatose 1,6-bisphosphate. CTP + D-Tagatose 6-phosphate <=> CDP + D-Tagatose 1,6-bisphosphate (R03237, EC 2.7.1.11). Catalysed by 6-phosphofructokinase 1: 111779813, 111780304, 111780677, 111788689, 111793951, PFK2, 111809801.
- D-Tagatose 6-phosphate <=> D-Tagatose 1,6-bisphosphate. UTP + D-Tagatose 6-phosphate <=> UDP + D-Tagatose 1,6-bisphosphate (R03238, EC 2.7.1.11). Catalysed by 6-phosphofructokinase 1: 111779813, 111780304, 111780677, 111788689, 111793951, PFK2, 111809801.
- D-Tagatose 6-phosphate <=> D-Tagatose 1,6-bisphosphate. ITP + D-Tagatose 6-phosphate <=> IDP + D-Tagatose 1,6-bisphosphate (R03239, EC 2.7.1.11). Catalysed by 6-phosphofructokinase 1: 111779813, 111780304, 111780677, 111788689, 111793951, PFK2, 111809801.
- D-myo-Inositol 1,4,5-trisphosphate <=> 1D-myo-Inositol 1,4-bisphosphate. D-myo-Inositol 1,4,5-trisphosphate + H2O <=> 1D-myo-Inositol 1,4-bisphosphate + Orthophosphate (R03394, EC 3.1.3.56). Catalysed by type I inositol polyphosphate 5-phosphatase IP5P1/2: IP5PII.
- 1D-myo-Inositol 1,4-bisphosphate <=> myo-Inositol 4-phosphate. 1D-myo-Inositol 1,4-bisphosphate + H2O <=> myo-Inositol 4-phosphate + Orthophosphate (R03393, EC 3.1.3.57). Catalysed by 3'(2'), 5'-bisphosphate nucleotidase / inositol polyphosphate 1-phosphatase: 111803461.
- myo-Inositol 4-phosphate <=> myo-Inositol. myo-Inositol 4-phosphate + H2O <=> myo-Inositol + Orthophosphate (R01186, EC 3.1.3.25). Catalysed by myo-inositol-1(or 4)-monophosphatase: IMPL1; inositol-phosphate phosphatase / L-galactose 1-phosphate phosphatase: 111782853, 111785922, 111785977, 111801415, 111803740; inositol-phosphate phosphatase / L-galactose 1-phosphate phosphatase / histidinol-phosphatase: IMPL2.
- D-myo-Inositol 1,4,5-trisphosphate <=> 1D-myo-Inositol 1,3,4,5-tetrakisphosphate. 1D-myo-Inositol 1,3,4,5-tetrakisphosphate + H2O <=> D-myo-Inositol 1,4,5-trisphosphate + Orthophosphate (R03434, EC 3.1.3.62). Catalysed by multiple inositol-polyphosphate phosphatase / 2,3-bisphosphoglycerate 3-phosphatase: 111802997, 111810208.
- 1D-myo-Inositol 1,3,4,5-tetrakisphosphate <=> 1D-myo-Inositol 1,3,4-trisphosphate. ATP + 1D-myo-Inositol 1,3,4-trisphosphate <=> ADP + 1D-myo-Inositol 1,3,4,5-tetrakisphosphate (R03428, EC 2.7.1.159). Catalysed by inositol-1,3,4-trisphosphate 5/6-kinase / inositol-tetrakisphosphate 1-kinase: 111776732, 111777536, 111785867, 111794755, 111795408, 111795517, 111799094, 111800839, 111805405, 111809705, 111811338; inositol-1,3,4-trisphosphate 5/6-kinase: ITPK4.
- D-myo-Inositol 1,4,5-trisphosphate <=> 1D-myo-Inositol 1,4,5,6-tetrakisphosphate. ATP + D-myo-Inositol 1,4,5-trisphosphate <=> ADP + 1D-myo-Inositol 1,4,5,6-tetrakisphosphate (R05800, EC 2.7.1.151). Catalysed by inositol-polyphosphate multikinase: IPK2BETA.
- 1D-myo-Inositol 1,4,5,6-tetrakisphosphate <=> 1D-myo-Inositol 1,3,4,5,6-pentakisphosphate. ATP + 1D-myo-Inositol 1,4,5,6-tetrakisphosphate <=> ADP + 1D-myo-Inositol 1,3,4,5,6-pentakisphosphate (R05801, EC 2.7.1.151). Catalysed by inositol-polyphosphate multikinase: IPK2BETA.
- 1D-myo-Inositol 3-phosphate <=> myo-Inositol. ATP + myo-Inositol <=> ADP + 1D-myo-Inositol 3-phosphate (R07279, EC 2.7.1.64). Catalysed by 1D-myo-inositol 3-kinase: 111782468, 111787516.
- Agmatine <=> N-Carbamoylputrescine. Agmatine + H2O <=> N-Carbamoylputrescine + Ammonia (R01416, EC 3.5.3.12). Catalysed by agmatine deiminase: EMB1873 (111793083).
- N-Carbamoylputrescine <=> Putrescine. N-Carbamoylputrescine + H2O <=> Putrescine + CO2 + Ammonia (R01152, EC 3.5.1.53). Catalysed by N-carbamoylputrescine amidase: NLP1 (111801887).
- 4-Aminobutyraldehyde <=> 4-Aminobutanoate. 4-Aminobutyraldehyde + NADP+ + H2O <=> 4-Aminobutanoate + NADPH + H+ (R01986, EC 1.2.1.3). Catalysed by aldehyde dehydrogenase (NAD+): 111789311, 111794107, 111794737, 111796560, 111797007, 111798692, 111805898, ALDH3F1; aldehyde dehydrogenase family 7 member A1: ALDH7B4.
- 4-Aminobutyraldehyde <=> 4-Aminobutanoate. 4-Aminobutyraldehyde + NAD+ + H2O <=> 4-Aminobutanoate + NADH + H+ (R02549, EC 1.2.1.3). Catalysed by aldehyde dehydrogenase (NAD+): 111789311, 111794107, 111794737, 111796560, 111797007, 111798692, 111805898, ALDH3F1; aldehyde dehydrogenase family 7 member A1: ALDH7B4.
- N-Methylputrescine <=> 1-Methylpyrrolinium. N-Methylputrescine + Oxygen + H+ <=> 1-Methylpyrrolinium + Hydrogen peroxide + Ammonia (R04027, EC 1.4.3.21). Catalysed by primary-amine oxidase: 111779270, 111780456, 111793197, 111795376, 111806422, 111806645, 111806978.
- Spermidine <=> 1,3-Diaminopropane + 4-Aminobutyraldehyde. Spermidine + Oxygen + H2O <=> 1,3-Diaminopropane + 4-Aminobutyraldehyde + Hydrogen peroxide (R01914, EC 1.5.3.14). Catalysed by polyamine oxidase: 111778547, 111807749.
- Spermidine <=> Putrescine. Spermidine + Oxygen + H2O <=> Putrescine + 3-Aminopropanal + Hydrogen peroxide (R09077, EC 1.5.3.17). Catalysed by polyamine oxidase: 111788589, 111797083, 111810933.
- 3,4-Dihydroxymandelaldehyde <=> 3,4-Dihydroxyphenylethyleneglycol. 3,4-Dihydroxyphenylethyleneglycol + NAD+ <=> 3,4-Dihydroxymandelaldehyde + NADH + H+ (R04880, EC 1.1.1.1). Catalysed by alcohol dehydrogenase: 111783136, 111783963, 111795996; S-(hydroxymethyl)glutathione dehydrogenase / alcohol dehydrogenase: 111778671, 111805507, 111805508, 111805509, 111805510, 111805544, 111807380; alcohol dehydrogenase class-P: 111785500, 111785507, 111785515, 111788052, ADH1 (111796495).
- L-Glutamate 5-semialdehyde <=> L-Glutamate. L-Glutamate 5-semialdehyde + NAD+ + H2O <=> L-Glutamate + NADH + H+ (R00245, EC 1.2.1.88). Catalysed by 1-pyrroline-5-carboxylate dehydrogenase: ALDH12A1.
- 3'-Phosphoadenylyl sulfate <=> Adenylyl sulfate. 3'-Phosphoadenylyl sulfate + H2O <=> Adenylyl sulfate + Orthophosphate (R00508, EC 3.1.3.7). Catalysed by 3'(2'), 5'-bisphosphate nucleotidase: 111782804, HL (111787795), 111796628, 111802509, 111804278; 3'(2'), 5'-bisphosphate nucleotidase / inositol polyphosphate 1-phosphatase: 111803461.
- alpha-D-Galactose 1-phosphate <=> UDP-alpha-D-galactose. UTP + alpha-D-Galactose 1-phosphate <=> Diphosphate + UDP-alpha-D-galactose (R00502, EC 2.7.7.64). Catalysed by UDP-sugar pyrophosphorylase: USP.
- UDP-L-arabinose <=> UDP-L-arabinofuranose (R09009, EC 5.4.99.30). Catalysed by reversibly glycosylated polypeptide / UDP-arabinopyranose mutase: 111779710, 111782519, 111787996, 111789699, 111798968, 111801648, 111805805, RGP5 (111810247).
- Arabinan <=> L-Arabinose. Arabinan + H2O <=> Arabinan + L-Arabinose (R01762, EC 3.2.1.55). Catalysed by alpha-L-arabinofuranosidase: 111790586, 111800259.
- UDP-D-galacturonate <=> Pectin. n UDP-D-galacturonate <=> n UDP + Pectin (R05191, EC 2.4.1.43). Catalysed by alpha-1,4-galacturonosyltransferase: 111777530, 111778305, QUA1 (111778396), 111779182, 111780740, 111781076, 111781570, 111783287, 111787634, CYP704A2 (111790050), 111791009, GAUT3 (111792418), 111793840, 111794910, 111800437, 111803294, 111803997, 111804249, 111807227, 111807531, 111807827.
- Lactose <=> alpha-D-Glucose + D-Galactose. Lactose + H2O <=> alpha-D-Glucose + D-Galactose (R01678, EC 3.2.1.23). Catalysed by beta-galactosidase: 111790243; beta-galactosidase: BGAL17.
- UDP-alpha-D-galactose <=> alpha-D-Galactosyl-(1->3)-1D-myo-inositol. UDP-alpha-D-galactose + myo-Inositol <=> UDP + alpha-D-Galactosyl-(1->3)-1D-myo-inositol (R01192, EC 2.4.1.123). Catalysed by inositol 3-alpha-galactosyltransferase: 111778606, 111779732, 111790753, 111801405, 111806715.
- alpha-D-Galactosyl-(1->3)-1D-myo-inositol <=> Raffinose. alpha-D-Galactosyl-(1->3)-1D-myo-inositol + Sucrose <=> myo-Inositol + Raffinose (R02411, EC 2.4.1.82). Catalysed by raffinose synthase: 111779815, 111781297, 111782766, 111788850, SIP1 (111789945), 111792133, 111792170, 111792975, 111797668, 111804563.
- Raffinose <=> Sucrose. Raffinose + H2O <=> D-Galactose + Sucrose (R01103, EC 3.2.1.22). Catalysed by alpha-galactosidase: 111792234, 111801692, 111801819, 111804185.
- Raffinose <=> Melibiose. Raffinose + H2O <=> Melibiose + D-Fructose (R02410, EC 3.2.1.26). Catalysed by beta-fructofuranosidase: 111788144, 111790027, 111790028, 111800553, 111804968, 111806387, 111806389, 111806576, 111806577, 111806581, 111807090, ATBETAFRUCT4, 111808396.
- Melibiose <=> D-Glucose. Melibiose + H2O <=> D-Galactose + D-Glucose (R01101, EC 3.2.1.22). Catalysed by alpha-galactosidase: 111792234, 111801692, 111801819, 111804185.
- Raffinose <=> Stachyose. alpha-D-Galactosyl-(1->3)-1D-myo-inositol + Raffinose <=> myo-Inositol + Stachyose (R03418, EC 2.4.1.67). Catalysed by stachyose synthetase: 111778412, 111806409, 111806611, 111806729, 111807758.
- Stachyose <=> D-Gal alpha 1->6D-Gal alpha 1->6D-Glucose. Stachyose + H2O <=> D-Gal alpha 1->6D-Gal alpha 1->6D-Glucose + D-Fructose (R03635, EC 3.2.1.26). Catalysed by beta-fructofuranosidase: 111788144, 111790027, 111790028, 111800553, 111804968, 111806387, 111806389, 111806576, 111806577, 111806581, 111807090, ATBETAFRUCT4, 111808396.
- D-Gal alpha 1->6D-Gal alpha 1->6D-Glucose <=> D-Galactose. D-Gal alpha 1->6D-Gal alpha 1->6D-Glucose + H2O <=> D-Galactose + Melibiose (R05549, EC 3.2.1.22). Catalysed by alpha-galactosidase: 111792234, 111801692, 111801819, 111804185.
- Raffinose <=> Stachyose. Stachyose + H2O <=> Raffinose + D-Galactose (R03634, EC 3.2.1.22). Catalysed by alpha-galactosidase: 111792234, 111801692, 111801819, 111804185.
- 1-Alkyl-2-acylglycerol <=> 1-Alkyl-2-acylglycerophosphoethanolamine. CDP-ethanolamine + 1-Alkyl-2-acylglycerol <=> CMP + 1-Alkyl-2-acylglycerophosphoethanolamine (R06364, EC 2.7.8.1). Catalysed by ethanolaminephosphotransferase: 111776350, 111809403, 111811337.
- sn-Glycerol 3-phosphate <=> Glycerol. sn-Glycerol 3-phosphate + H2O <=> Glycerol + Orthophosphate (R00841, EC 3.1.3.21). Catalysed by (DL)-glycerol-3-phosphatase: GS1 (111792281).
- sn-Glycerol 3-phosphate <=> Glycerone phosphate. sn-Glycerol 3-phosphate + NAD+ <=> Glycerone phosphate + NADH + H+ (R00842, EC 1.1.1.8). Catalysed by glycerol-3-phosphate dehydrogenase (NAD+): GLY1 (111787954), 111797319, GPDHC1 (111803859), 111808004, 111809129.
- sn-Glycerol 3-phosphate <=> Glycerol. ATP + Glycerol <=> ADP + sn-Glycerol 3-phosphate (R00847, EC 2.7.1.30). Catalysed by glycerol kinase: NHO1 (111807281).
- sn-Glycerol 3-phosphate <=> Glycerone phosphate. sn-Glycerol 3-phosphate + FAD <=> Glycerone phosphate + FADH2 (R00848, EC 1.1.5.3). Catalysed by glycerol-3-phosphate dehydrogenase: 111793449, SDP6 (111809039).
- 2-Acetyl-1-alkyl-sn-glycero-3-phosphocholine <=> 1-Organyl-2-lyso-sn-glycero-3-phosphocholine. Acetyl-CoA + 1-Organyl-2-lyso-sn-glycero-3-phosphocholine <=> CoA + 2-Acetyl-1-alkyl-sn-glycero-3-phosphocholine (R03437, EC 2.3.1.67). Catalysed by lysophosphatidylcholine acyltransferase / lyso-PAF acetyltransferase: 111790986, 111798346, 111800269, 111805928; lysophospholipid acyltransferase: 111800708, 111810064.
- 1-Organyl-2-lyso-sn-glycero-3-phosphocholine <=> 1-Radyl-2-acyl-sn-glycero-3-phosphocholine. Acyl-CoA + 1-Organyl-2-lyso-sn-glycero-3-phosphocholine <=> CoA + 1-Radyl-2-acyl-sn-glycero-3-phosphocholine (R03438, EC 2.3.1.23). Catalysed by lysophosphatidylcholine acyltransferase / lyso-PAF acetyltransferase: 111790986, 111798346, 111800269, 111805928.
- 1-Organyl-2-lyso-sn-glycero-3-phosphocholine <=> 1-Radyl-2-acyl-sn-glycero-3-phosphocholine. 1-Radyl-2-acyl-sn-glycero-3-phosphocholine + H2O <=> 1-Organyl-2-lyso-sn-glycero-3-phosphocholine + Carboxylate (R07387, EC 3.1.1.4). Catalysed by secretory phospholipase A2: PLA2-ALPHA; TAG lipase / steryl ester hydrolase / phospholipase A2 / LPA acyltransferase: 111781840, 111803394.
- 1,2-Diacyl-sn-glycerol <=> Phosphatidate. ATP + 1,2-Diacyl-sn-glycerol <=> ADP + Phosphatidate (R02240, EC 2.7.1.107). Catalysed by diacylglycerol kinase (ATP): 111777466, 111780136, 111783055, 111788621, 111799130, 111805326, 111810862.
- 1,2-Diacyl-3-beta-D-galactosyl-sn-glycerol <=> 1,2-Diacyl-sn-glycerol. UDP-alpha-D-galactose + 1,2-Diacyl-sn-glycerol <=> UDP + 1,2-Diacyl-3-beta-D-galactosyl-sn-glycerol (R02691, EC 2.4.1.46). Catalysed by 1,2-diacylglycerol 3-beta-galactosyltransferase: MGD1 (111798450), 111799315, MGD2 (111806023).
- 1,2-Diacyl-sn-glycerol <=> Triacylglycerol. Phospholipid + 1,2-Diacyl-sn-glycerol <=> Lysophospholipid + Triacylglycerol (R05333, EC 2.3.1.158). Catalysed by phospholipid:diacylglycerol acyltransferase: 111777293, 111778524, 111807354.
- 1,2-Diacyl-3-beta-D-galactosyl-sn-glycerol <=> Digalactosyl-diacylglycerol. 1,2-Diacyl-3-beta-D-galactosyl-sn-glycerol + UDP-alpha-D-galactose <=> Digalactosyl-diacylglycerol + UDP (R04469, EC 2.4.1.241). Catalysed by digalactosyldiacylglycerol synthase: 111782189, DGD2 (111800738), 111803471.
- 1,2-Diacyl-3-beta-D-galactosyl-sn-glycerol <=> 1,2-Diacyl-3-O-[beta-D-galactosyl-(1->6)-beta-D-galactosyl]-sn-glycerol. 2 1,2-Diacyl-3-beta-D-galactosyl-sn-glycerol <=> 1,2-Diacyl-3-O-[beta-D-galactosyl-(1->6)-beta-D-galactosyl]-sn-glycerol + 1,2-Diacyl-sn-glycerol (R04472, EC 2.4.1.184). Catalysed by galactolipid galactosyltransferase: SFR2 (111807244).
- (6E)-8-Hydroxygeraniol <=> (6E)-8-Oxogeranial. (6E)-8-Hydroxygeraniol + 2 NADP+ <=> (6E)-8-Oxogeranial + 2 NADPH + 2 H+ (R08499, EC 1.1.1.324). Catalysed by 8-hydroxygeraniol dehydrogenase: 111803046.
- delta-Carotene <=> epsilon-Carotene (R07840, EC 5.5.1.18). Catalysed by lycopene epsilon-cyclase: 111799301, 111805864.
- 3-(Methylthio)propanoate <=> 1,2-Dihydroxy-5-(methylthio)pent-1-en-3-one. 1,2-Dihydroxy-5-(methylthio)pent-1-en-3-one + Oxygen <=> 3-(Methylthio)propanoate + Formate + CO (R07363, EC 1.13.11.53). Catalysed by 1,2-dihydroxy-3-keto-5-methylthiopentene dioxygenase: 111790502, 111800527, ARD4.
- Phytic acid <=> 1-Diphosinositol pentakisphosphate. ATP + Phytic acid <=> ADP + 1-Diphosinositol pentakisphosphate (R05799, EC 2.7.4.24). Catalysed by inositol-hexakisphosphate/diphosphoinositol-pentakisphosphate 1-kinase: 111789140.
- 5-PP-InsP5 <=> 1D-myo-Inositol 1,5-bis(diphosphate) 2,3,4,6-tetrakisphosphate. ATP + 5-PP-InsP5 <=> ADP + 1D-myo-Inositol 1,5-bis(diphosphate) 2,3,4,6-tetrakisphosphate (R08964, EC 2.7.4.24). Catalysed by inositol-hexakisphosphate/diphosphoinositol-pentakisphosphate 1-kinase: 111789140.
- Lactosylceramide <=> Globotriaosylceramide. H2O + Globotriaosylceramide <=> D-Galactose + Lactosylceramide (R05961, EC 3.2.1.22). Catalysed by alpha-galactosidase: 111792234, 111801692, 111801819, 111804185.
- Globotriaosylceramide <=> Globoside. H2O + Globoside <=> N-Acetyl-D-galactosamine + Globotriaosylceramide (R05963, EC 3.2.1.52). Catalysed by hexosaminidase: 111777693, HEXO2, 111799224, HEXO3.
- Globoside <=> IV4-alpha-Gal-Gb4Cer. UDP-D-galactose + Globoside <=> UDP + IV4-alpha-Gal-Gb4Cer (R11376, EC 2.4.1.228). Catalysed by lactosylceramide 4-alpha-galactosyltransferase: 111790672, 111800313.
- NORint <=> NOR2 antigen. UDP-D-galactose + NORint <=> UDP + NOR2 antigen (R11377, EC 2.4.1.228). Catalysed by lactosylceramide 4-alpha-galactosyltransferase: 111790672, 111800313.
- GM2 <=> GM1. GM1 + H2O <=> GM2 + D-Galactose (R06010, EC 3.2.1.23). Catalysed by beta-galactosidase: BGAL17.
- GM3 <=> GM2. GM2 + H2O <=> GM3 + N-Acetyl-D-galactosamine (R06004, EC 3.2.1.52). Catalysed by hexosaminidase: 111777693, HEXO2, 111799224, HEXO3.
- Pectate <=> D-Galacturonate. Pectate + H2O <=> D-Galacturonate + Pectate (R01982, EC 3.2.1.15, 3.2.1.67). Catalysed by polygalacturonase: 111776229, 111776233, 111776276, 111776277, 111776363, 111776367, 111776384, 111776385, 111779574, 111785028, 111785078, 111786646, 111786682, 111790265, 111790292, 111790993, 111791623, 111792825, 111792826, 111793046, 111793503, 111793504, 111793505, 111793940, 111793945, 111794030, 111806557, 111810362, 111810363, 111810371, 111811249, 111811250, 111811952; galacturan 1,4-alpha-galacturonidase: 111784442, 111791341, 111793493, 111798531, 111798617, 111799812, 111801137, 111802094, 111802179, 111804939, 111805977, 111807032, 111807474, 111807763, 111807764, 111809387, 111810452, 111810453, 111810454, 111810455, 111810457, 111810458, 111810460, 111810461, 111810493, 111810494, 111810629, 111811718, 111811719, 111811746.
- Pectate <=> 4-(4-Deoxy-alpha-D-gluc-4-enuronosyl)-D-galacturonate. Pectate <=> 4-(4-Deoxy-alpha-D-gluc-4-enuronosyl)-D-galacturonate + Pectate (R02361, EC 4.2.2.2). Catalysed by pectate lyase: 111779301, 111781648, 111781987, 111782664, 111783400, 111783457, 111786167, 111786547, 111787704, 111787717, 111788419, 111789661, 111790573, 111790921, 111793849, 111794838, 111797112, 111798800, 111798808, 111799143, 111800064, 111800303, 111802171, 111802513, 111802758, 111803869, 111803899, 111804368, 111804904, 111807826, 111808511, 111811178.
- Phosphatidylethanolamine <=> Phosphatidate. Phosphatidylethanolamine + H2O <=> Ethanolamine + Phosphatidate (R02051, EC 3.1.4.4). Catalysed by phospholipase D1/2: 111778323, 111778447, PLDP1, 111781332, 111785744, 111788025, PLDEPSILON, 111801065, PLDDELTA, 111804705, 111804862, 111805228, 111807388, 111807823; phospholipase D3/4: 111797613.
- Phosphatidylethanolamine <=> Phosphatidylserine. Phosphatidylethanolamine + L-Serine <=> Phosphatidylserine + Ethanolamine (R07376, EC 2.7.8.29). Catalysed by phosphatidylserine synthase 2: 111784319, 111784552, 111801353, 111805286, 111808977.
- CDP-diacylglycerol <=> Phosphatidylglycerophosphate. CDP-diacylglycerol + sn-Glycerol 3-phosphate <=> CMP + Phosphatidylglycerophosphate (R01801, EC 2.7.8.5). Catalysed by CDP-diacylglycerol---glycerol-3-phosphate 3-phosphatidyltransferase: PGPS2 (111782306), 111792727.
- Phosphatidylglycerophosphate <=> Phosphatidylglycerol. Phosphatidylglycerophosphate + H2O <=> Phosphatidylglycerol + Orthophosphate (R02029, EC 3.1.3.27). Catalysed by phosphatidylglycerophosphatase: 111792185, 111811921.
- CDP-diacylglycerol + Phosphatidylglycerol <=> Cardiolipin. Phosphatidylglycerol + CDP-diacylglycerol <=> Cardiolipin + CMP (R02030, EC 2.7.8.41). Catalysed by cardiolipin synthase (CMP-forming): CLS (111803751).
- D-Glucose 6-phosphate <=> D-Glucose. ATP + D-Glucose <=> ADP + D-Glucose 6-phosphate (R00299, EC 2.7.1.1). Catalysed by hexokinase: 111777790, 111780007, 111780365, 111792250, 111792665, 111794881, HXK3, 111798227, HKL3, 111805175.
- D-Glucose 6-phosphate <=> D-Fructose 6-phosphate (R00771, EC 5.3.1.9). Catalysed by glucose-6-phosphate isomerase: 111798623, PGI1, 111805518.
- D-Glucose 6-phosphate <=> 1D-myo-Inositol 3-phosphate (R07324, EC 5.5.1.4). Catalysed by myo-inositol-1-phosphate synthase: MIPS2 (111803477), 111804572, 111810438.
- Lactosylceramide <=> Glucosylceramide. Lactosylceramide + H2O <=> Glucosylceramide + D-Galactose (R03355, EC 3.2.1.23). Catalysed by beta-galactosidase: 111790243; beta-galactosidase: BGAL17.
- Lactosylceramide sulfate <=> Gangliotriaosylceramide-II3 sulfate. Gangliotriaosylceramide-II3 sulfate + H2O <=> Lactosylceramide sulfate + N-Acetyl-D-galactosamine (R12963, EC 3.2.1.52). Catalysed by hexosaminidase: 111777693, HEXO2, 111799224, HEXO3.
- Glutathione <=> Cys-Gly. Glutathione + H2O <=> Cys-Gly + L-Glutamate (R00494, EC 3.4.19.13). Catalysed by gamma-glutamyltranspeptidase / glutathione hydrolase / leukotriene-C4 hydrolase: GGT1 (111781258), GGT4 (111785338), 111804879, 111806121.
- Cys-Gly <=> Glycine + L-Cysteine. Cys-Gly + H2O <=> L-Cysteine + Glycine (R00899, EC 3.4.11.1, 3.4.11.2). Catalysed by leucyl aminopeptidase: 111798380, 111804726, 111804732, 111804744, 111804785; aminopeptidase N: 111795928, 111808548.
- Glutathione <=> (5-L-Glutamyl)-L-amino acid. Glutathione + L-Amino acid <=> Cys-Gly + (5-L-Glutamyl)-L-amino acid (R01262, EC 2.3.2.2). Catalysed by gamma-glutamyltranspeptidase / glutathione hydrolase / leukotriene-C4 hydrolase: GGT1, GGT4, 111804879, 111806121.
- (5-L-Glutamyl)-L-amino acid <=> 5-Oxoproline. (5-L-Glutamyl)-L-amino acid <=> 5-Oxoproline + L-Amino acid (R03749, EC 4.3.2.9). Catalysed by gamma-glutamylcyclotransferase, plant: 111788277, 111790483, 111797190, 111798504, 111805026.
- Glutathione <=> R-S-Glutathione. RX + Glutathione <=> Halide + R-S-Glutathione (R03522, EC 2.5.1.18). Catalysed by glutathione S-transferase: 111779332, 111779333, 111780818, 111780921, 111781044, 111781157, 111781158, 111783238, 111783413, 111785695, 111787582, 111788019, 111788029, 111788038, 111788045, 111788054, GSTL2 (111789907), 111790121, 111790122, 111790212, 111790214, 111791440, 111792629, 111798768, 111799711, 111800415, 111800416, 111801166, 111801501, 111803150, 111804222, 111804510, 111807250, 111809198, 111809916, 111809919, 111809948; glutathione dehydrogenase/transferase: 111789995, 111791405, 111806122, 111806146.
- R-S-Glutathione <=> R-S-Cysteinylglycine. R-S-Glutathione + H2O <=> R-S-Cysteinylglycine + L-Glutamate (R03916, EC 2.3.2.2). Catalysed by gamma-glutamyltranspeptidase / glutathione hydrolase / leukotriene-C4 hydrolase: GGT1, GGT4, 111804879, 111806121.
- R-S-Cysteinylglycine <=> S-Substituted L-cysteine. R-S-Cysteinylglycine + H2O <=> S-Substituted L-cysteine + Glycine (R04951, EC 3.4.11.1, 3.4.11.2). Catalysed by leucyl aminopeptidase: 111798380, 111804726, 111804732, 111804744, 111804785; aminopeptidase N: 111795928, 111808548.
- Glutathione disulfide <=> Glutathione. 2 Glutathione + NADP+ <=> Glutathione disulfide + NADPH + H+ (R00115, EC 1.8.1.7). Catalysed by glutathione reductase (NADPH): GR (111778721), 111785551, GR1 (111791332), 111800066.
- Glutathione disulfide <=> Glutathione. Hydrogen peroxide + 2 Glutathione <=> Glutathione disulfide + 2 H2O (R00274, EC 1.11.1.9). Catalysed by glutathione peroxidase: GPX6 (111785472), 111785474, 111786021, 111786022, 111788271, 111795335, 111796207, 111797053, 111799661, 111808165.
- Glutathione disulfide <=> Glutathione. 2 Glutathione + ROOH <=> Glutathione disulfide + H2O + ROH (R12578, EC 1.11.1.27). Catalysed by peroxiredoxin 6: PER1.
- Paragloboside <=> IV4Gala-nLc4-Cer. UDP-D-galactose + Paragloboside <=> UDP + IV4Gala-nLc4-Cer (R11375, EC 2.4.1.228). Catalysed by lactosylceramide 4-alpha-galactosyltransferase: 111790672, 111800313.
- Dolichyl diphosphate <=> Dolichyl phosphate. Dolichyl diphosphate + H2O <=> Dolichyl phosphate + Orthophosphate (R01004, EC 3.6.1.43). Catalysed by dolichyldiphosphatase: LPPGAMMA (111801127).
- Peptide <=> L-Proline. Peptide + H2O <=> L-Proline + Peptide (R00135, EC 3.4.11.5). Catalysed by proline iminopeptidase: PIP (111810318).
- Pyridoxal <=> Pyridoxal phosphate. Pyridoxal phosphate + H2O <=> Pyridoxal + Orthophosphate (R00173, EC 3.1.3.74). Catalysed by pyridoxal phosphate phosphatase PHOSPHO2: 111779105, 111779631, PEPC1.
- P1,P3-Bis(5'-adenosyl) triphosphate <=> ADP. P1,P3-Bis(5'-adenosyl) triphosphate + H2O <=> ADP + AMP (R00187, EC 3.6.1.29). Catalysed by bis(5'-adenosyl)-triphosphatase: 111800132, FHIT (111809660).
- L-Asparagine <=> L-Aspartate. L-Asparagine + H2O <=> L-Aspartate + Ammonia (R00485, EC 3.5.1.1). Catalysed by L-asparaginase / beta-aspartyl-peptidase: ASPGB1 (111788854), ASPGA1 (111792883).
- Formamide <=> Ammonia. Formamide + H2O <=> Formate + Ammonia (R00524, EC 3.5.1.49). Catalysed by formamidase: 111803545.
- L-Asparagine <=> L-Aspartate. ATP + L-Aspartate + L-Glutamine + H2O <=> AMP + Diphosphate + L-Asparagine + L-Glutamate (R00578, EC 6.3.5.4). Catalysed by asparagine synthase (glutamine-hydrolysing): 111777596, 111781451, 111794420, 111803973.
- ITP <=> IDP. ITP + H2O <=> IDP + Orthophosphate (R00719, EC 3.6.1.5). Catalysed by apyrase: 111787584, 111805724, 111806048; apyrase: 111781513, 111804389.
- IDP <=> IMP. IDP + H2O <=> IMP + Orthophosphate (R00961, EC 3.6.1.5). Catalysed by apyrase: 111787584, 111805724, 111806048; apyrase: 111781513, 111804389.
- ITP <=> IMP. ITP + H2O <=> IMP + Diphosphate (R00720, EC 3.6.1.66). Catalysed by XTP/dITP diphosphohydrolase: 111789685.
- ITP <=> IDP. ATP + IDP <=> ADP + ITP (R00722, EC 2.7.4.6). Catalysed by nucleoside-diphosphate kinase: 111778974, 111782527, NDPK1, 111802571.
- Ethanol <=> Acetaldehyde. Ethanol + NADP+ <=> Acetaldehyde + NADPH + H+ (R00746, EC 1.1.1.2). Catalysed by alcohol dehydrogenase (NADP+): 111782335, 111800188, 111804425.
- Ethanol <=> Acetaldehyde. Ethanol + NAD+ <=> Acetaldehyde + NADH + H+ (R00754, EC 1.1.1.1). Catalysed by alcohol dehydrogenase: 111783136, 111783963, 111795996; S-(hydroxymethyl)glutathione dehydrogenase / alcohol dehydrogenase: 111778671, 111805507, 111805508, 111805509, 111805510, 111805544, 111807380; alcohol dehydrogenase class-P: 111785500, 111785507, 111785515, 111788052, ADH1.
